# Folate transport and metabolism - Leptospirillum ferriphilum YSK
KEGG pathway lfp04981
Organism: Leptospirillum ferriphilum YSK (Prokaryotes > Bacteria > Nitrospirota > Leptospirillum)
Derived from the reference map by orthology, which does not show that the pathway is active here.
Class: Organismal Systems > Digestive system

## Genes
Y981_07200: 5-formyltetrahydrofolate cyclo-ligase [K01934; EC 6.3.3.2]
Y981_12140: serine hydroxymethyltransferase [K00600; EC 2.1.2.1]
Y981_04715: methionine synthase I, cobalamin-binding domain-containing protein [K00548; EC 2.1.1.13]
